Valine, leucine, and isoleucine metabolism in Bifidobacterium dentium ATCC 27678
Subsystem of AGORA 1.03 Bifidobacterium dentium ATCC 27678, a genome-scale metabolic model of Bifidobacterium dentium ATCC 27678. It holds 22 reactions and 12 genes.

reaction | equation | compartment | EC | gene rule | PMID
dihydroxy-acid dehydratase (2,3-dihydroxy-3-methylbutanoate) | (R)-2,3-Dihydroxy-3-methylbutanoate -> 3-methyl-2-oxobutanoate + H2O | cytosol | 4.2.1.9 | 6666666.58910.peg.2207 | -
3-methyl-2-oxobutanoate synthase | 3-Carboxy-3-hydroxy-4-methylpentanoate + CoA + H+ <-> 3-methyl-2-oxobutanoate + Acetyl-CoA + H2O | cytosol | - | 6666666.58910.peg.497 | -
2-oxoisovalerate dehydrogenase (acylating; 3-methyl-2-oxobutanoate) | 3-methyl-2-oxobutanoate + CoA + NAD+ -> CO2 + isobutyryl-CoA(4-) + NADH | cytosol | 1.2.1.25 | - | -
Valine Transaminase | 2-Oxoglutarate + L-valine <-> 3-methyl-2-oxobutanoate + L-glutamate(1-) | cytosol | 2.6.1.42, 2.6.1.6 | 6666666.58910.peg.1886 | -
Isoleucine Transaminase | 2-Oxoglutarate + L-isoleucine <-> 3-methyl-2-oxopentanoate + L-glutamate(1-) | cytosol | 2.6.1.42 | 6666666.58910.peg.1886 | -
2-oxoisovalerate dehydrogenase (acylating; 3-methyl-2-oxopentanoate) | 3-methyl-2-oxopentanoate + CoA + NAD+ -> 2-methylbutanoyl-CoA(4-) + CO2 + NADH | cytosol | 1.2.1, 1.2.1.25 | - | -
Leucine Transaminase | 2-Oxoglutarate + L-leucine <-> 4-methyl-2-oxopentanoate + L-glutamate(1-) | cytosol | 2.6.1.42, 2.6.1.6, 2.6.1.67 | 473819.7.peg.1841 | -
2-oxoisovalerate dehydrogenase (acylating; 4-methyl-2-oxopentaoate) | 4-methyl-2-oxopentanoate + CoA + NAD+ <-> CO2 + Isovaleryl-CoA + NADH | cytosol | 1.2.1, 1.2.1.25 | - | -
3 hydroxyisobutyrate dehydrogenase | 3-hydroxy-2-methylpropanoate + NAD+ -> 2-methyl-3-oxopropanoate + H+ + NADH | cytosol | - | 6666666.58910.peg.1598 | -
3-isopropylmalate dehydrogenase (EC 1.1.1.85) | 3-Carboxy-2-hydroxy-4-methylpentanoate + NAD+ <-> 3-Carboxy-4-methyl-2-oxopentanoate + H+ + NADH | cytosol | - | 6666666.58910.peg.1179 | -
3-isopropylmalate dehydratase | 3-Carboxy-2-hydroxy-4-methylpentanoate <-> 2-Isopropylmaleate + H2O | cytosol | 4.2.1.33 | 6666666.58910.peg.464 and 6666666.58910.peg.465 | -
2-isopropylmalate hydratase | 2-Isopropylmaleate + H2O <-> 3-Carboxy-3-hydroxy-4-methylpentanoate | cytosol | 4.2.1.33 | 6666666.58910.peg.465 and 6666666.58910.peg.464 | -
ketol-acid reductoisomerase (2,3-dihydroxy-3-methylbutanoate) | (R)-2,3-Dihydroxy-3-methylbutanoate + NADP+ <-> (S)-2-Acetolactate + H+ + NADPH | cytosol | 1.1.1.383, 1.1.1.86 | 6666666.58910.peg.614 or 6666666.58910.peg.615 | -
2-Acetolactate pyruvate-lyase (carboxylating) | (S)-2-Acetolactate + Thiamine diphosphate <-> Hydroxy ethyl Thiamin diphosphate + pyruvate | cytosol | 2.2.1.6 | 6666666.58910.peg.415 and 6666666.58910.peg.416 | -
(S)-2-Aceto-2-hydroxybutanoate pyruvate-lyase (carboxylating) | 2-Oxobutanoate + Hydroxy ethyl Thiamin diphosphate <-> (S)-2-Aceto-2-hydroxybutanoate + Thiamine diphosphate | cytosol | - | 6666666.58910.peg.415 and 6666666.58910.peg.416 | -
(S)-2-Aceto-2-hydroxybutanoate isomerase | (S)-2-Aceto-2-hydroxybutanoate <-> (R)-3-Hydroxy-3-methyl-2-oxopentanoate | cytosol | - | 6666666.58910.peg.614 or 6666666.58910.peg.615 | -
(R)-2,3-Dihydroxy-3-methylpentanoate:NADP+ oxidoreductase | (R)-2,3-Dihydroxy-3-methylpentanoate + NADP+ <-> (R)-3-Hydroxy-3-methyl-2-oxopentanoate + H+ + NADPH | cytosol | - | 6666666.58910.peg.614 or 6666666.58910.peg.615 | -
ketol-acid reductoisomerase (2-Acetolactate) | (S)-2-Aceto-2-hydroxybutanoate + H+ + NADPH <-> (R)-2,3-Dihydroxy-3-methylpentanoate + NADP+ | cytosol | 1.1.1.86 | 6666666.58910.peg.614 or 6666666.58910.peg.615 | -
Dihydroxy-acid dehydratase (2,3-dihydroxy-3-methylpentanoate) | (R)-2,3-Dihydroxy-3-methylpentanoate -> 3-methyl-2-oxopentanoate + H2O | cytosol | 4.2.1.9 | 6666666.58910.peg.2207 | -
pyruvatethiamin diphosphate acetaldehydetransferase | H+ + pyruvate + Thiamine diphosphate -> CO2 + Hydroxy ethyl Thiamin diphosphate | cytosol | - | 6666666.58910.peg.415 and 6666666.58910.peg.416 | -
(S)-2-Acetolactate isomerase | (S)-2-Acetolactate <-> 2-Oxo-3-hydroxyisovalerate | cytosol | - | 6666666.58910.peg.614 or 6666666.58910.peg.615 | -
ketol-acid reductoisomerase (2,3-dihydroxy-3-methylbutanoate) | (R)-2,3-Dihydroxy-3-methylbutanoate + NADP+ <-> 2-Oxo-3-hydroxyisovalerate + H+ + NADPH | cytosol | - | 6666666.58910.peg.614 or 6666666.58910.peg.615 | -